One subsystem of AGORA2 Campylobacter coli 84 2, a genome-scale metabolic model of Campylobacter coli 84 2, version 2.01: 11 reactions and 14 genes.

- N6-(1,2-Dicarboxyethyl)-AMP <-> AMP + Fumarate in the cytosol. adenylsuccinate lyase (EC 4.3.2.2), encoded by (purB [WP_002779145.1] or WP_002779069.1 or CCO12_RS02305 or purB [WP_002779897.1] or CCO12_RS00340) or (WP_002779069.1 or purB [WP_002779145.1] or purB [WP_002779897.1] or CCO12_RS00340 or CCO12_RS02305).
- (S)-2-[5-Amino-1-(5-phospho-D-ribosyl)imidazole-4-carboxamido]succinate <-> 5-Amino-1-(5-Phospho-D-ribosyl)imidazole-4-carboxamide + Fumarate in the cytosol. adenylosuccinate lyase (EC 4.3.2.2), encoded by (purB [WP_002779145.1] or WP_002779069.1 or CCO12_RS02305 or purB [WP_002779897.1] or CCO12_RS00340) or (WP_002779069.1 or purB [WP_002779145.1] or CCO12_RS00340 or purB [WP_002779897.1] or CCO12_RS02305).
- 10-Formyltetrahydrofolate + 5-Amino-1-(5-Phospho-D-ribosyl)imidazole-4-carboxamide <-> 5-Formamido-1-(5-phospho-D-ribosyl)imidazole-4-carboxamide + 5,6,7,8-Tetrahydrofolate in the cytosol. Phosphoribosylaminoimidazolecarboxamide Formyltransferase (EC 2.1.2.3), encoded by 887287.3.630_12.peg.
- Water + IMP <-> 5-Formamido-1-(5-phospho-D-ribosyl)imidazole-4-carboxamide in the cytosol. IMP Cyclohydrolase (EC 2.1.2.3, 3.5.4.10), encoded by 887287.3.630_12.peg.
- L-glutamine + Water + 5-Phospho-alpha-D-ribose 1-diphosphate -> L-glutamate + Diphosphate + 5-Phospho-beta-D-ribosylamine in the cytosol. Glutamine Phosphoribosyldiphosphate Amidotransferase (EC 2.4.2.14), encoded by 887287.3.1623.peg.
- ATP + Glycine + 5-Phospho-beta-D-ribosylamine -> ADP + N1-(5-Phospho-D-ribosyl)glycinamide + proton + hydrogenphosphate in the cytosol. phosphoribosylglycinamide synthetase (EC 6.3.4.13), encoded by 887287.3.566.peg.
- 10-Formyltetrahydrofolate + N1-(5-Phospho-D-ribosyl)glycinamide -> N2-Formyl-N1-(5-phospho-D-ribosyl)glycinamide + proton + 5,6,7,8-Tetrahydrofolate in the cytosol. phosphoribosylglycinamide formyltransferase, irreversible (EC 2.1.2.2), encoded by 887287.3.1125_3.peg.
- ATP + N2-Formyl-N1-(5-phospho-D-ribosyl)glycinamide + L-glutamine + Water -> ADP + 2-(Formamido)-N1-(5-phospho-D-ribosyl)acetamidine + L-glutamate + proton + hydrogenphosphate in the cytosol. Phosphoribosylformylglycinamidine Synthase (EC 6.3.5.3), encoded by 887287.3.154_6.peg or 887287.3.155_7.peg or 887287.3.628_5.peg.
- ATP + 2-(Formamido)-N1-(5-phospho-D-ribosyl)acetamidine -> ADP + 5-amino-1-(5-phospho-D-ribosyl)imidazole + 2 proton + hydrogenphosphate in the cytosol. phosphoribosylaminoimidazole synthase (EC 6.3.3.1), encoded by 887287.3.1081_8.peg.
- 5-amino-1-(5-phospho-D-ribosyl)imidazole + ATP + Bicarbonate -> 5-amino-1-(5-phospho-D-ribosyl)imidazole-4-carboxylate + ADP + proton + hydrogenphosphate in the cytosol. Phosphoribosylaminoimidazole carboxylase (EC 4.1.1.21), encoded by 887287.3.962_22.peg.
- 5-amino-1-(5-phospho-D-ribosyl)imidazole-4-carboxylate + L-aspartate + ATP -> (S)-2-[5-Amino-1-(5-phospho-D-ribosyl)imidazole-4-carboxamido]succinate + ADP + proton + hydrogenphosphate in the cytosol. phosphoribosylaminoimidazolesuccinocarboxamide synthase (EC 6.3.2.6), encoded by 887287.3.156_10.peg.

Genes: purB, WP_002779069.1, CCO12_RS02305, CCO12_RS00340, 887287.3.630_12.peg, 887287.3.962_22.peg, 887287.3.1125_3.peg, 887287.3.1623.peg, 887287.3.566.peg, 887287.3.1081_8.peg, 887287.3.156_10.peg, 887287.3.154_6.peg, 887287.3.155_7.peg, 887287.3.628_5.peg

Subsystem: Purine synthesis